Glyoxylate and dicarboxylate metabolism in an organism or community that the file does not name
Subsystem of SRR9205933.asm1 (Gibbons-Lab/2021_microbiome_course_data), a genome-scale metabolic model of an organism or community that the file does not name. It holds 4 reactions and 5 genes.
The model file names no subsystems; reactions are grouped by the subsystem or pathway that their identifiers have in BiGG, VMH, KEGG or MetaCyc, so a group may be only a fragment of its pathway.

1. 2-dehydro-3-deoxy-phosphogluconate aldolase, EC 4.1.3.16, 4.1.3.42
   4 Hydroxy 2 oxoglutarate <-> Glyoxylate + Pyruvate  (cytosol)
   Genes: k141_9_24
   Rhea 18169, 18170; KEGG R00470; MetaNetX MNXR97219

2. Glyoxylate oxidase
   Glyoxylate + H2O + NAD+ -> 2 H+ + NADH + Oxalate  (cytosol)
   Genes: k141_67_41
   MetaNetX MNXR100304

3. Serine-glyoxilate aminotransferase, EC 2.6.1.45
   Glyoxylate + L-Serine <-> Glycine + Hydroxypyruvate  (cytosol)
   Rhea 19125, 19126; KEGG R00588; MetaNetX MNXR104361

4. (3R)-3-Hydroxybutanoyl-CoA hydro-lyase, EC 4.2.1.55
   (R)-3-Hydroxybutyryl-CoA <-> Crotonoyl-CoA + H2O  (cytosol)
   Genes: k141_49_9 or k141_68_2 or k141_69_58
   MetaNetX MNXR94890

Genes: k141_9_24, k141_67_41, k141_49_9, k141_68_2, k141_69_58